AGORA2 Bacteroides cellulosilyticus CL02T12C19: Others
Organism: Bacteroides cellulosilyticus CL02T12C19
4 reactions and 6 genes.

- Oxalureate + hydrogenphosphate => Carbamoyl phosphate + Oxamate in the cytosol. oxamate transcarbamoylase (EC 2.1.3.5), encoded by HMPREF1062_RS11470.
- Nicotinamide adenine dinucleotide phosphate + Protein dithiol <=> proton + Nicotinamide adenine dinucleotide phosphate - reduced + Protein disulfide in the cytosol. NADPH protein-disulfide oxidoreductase, encoded by HMPREF1062_RS15030.
- ATP + Dephospho-CoA + proton <=> Adenine + 2-(5-triphosphoribosyl)-3-dephospho-CoA in the cytosol. triphosphoribosyl-dephospho-CoA synthase, encoded by upp or HMPREF1062_RS26465.
- Water + Peptide-L-methionine + Oxidized thioredoxin <=> Peptide-L-methionine (R)-S-oxide + Reduced thioredoxin in the cytosol. Peptide-methionine thioredoxin-disulfide S-oxidoreductase, encoded by msrB or HMPREF1062_RS24615.

Genes: HMPREF1062_RS11470, HMPREF1062_RS15030, upp, HMPREF1062_RS26465, msrB, HMPREF1062_RS24615